One subsystem of 39486.0 (lanl/friendlyNets), a genome-scale metabolic model of Dorea formicigenerans: 18 reactions and 13 genes.
The model file names no subsystems; reactions are grouped by the subsystem or pathway that their identifiers have in BiGG, VMH, KEGG or MetaCyc, so a group may be only a fragment of its pathway.

1. (1S,2R)-1-C-(indol-3-yl)glycerol 3-phosphate D-glyceraldehyde-3-phosphate-lyase, EC 4.1.2.8, 4.2.1.20
   Indoleglycerol phosphate ⇌ Glyceraldehyde3-phosphate + indol  (cytosol)
   Genes: trpA

2. L-serine hydro-lyase (adding indole; L-tryptophan-forming), EC 4.2.1.122, 4.2.1.20
   L-Serine + indol → L-Tryptophan + H2O  (cytosol)
   Genes: trpA

3. ATP:shikimate 3-phosphotransferase, EC 2.7.1.71
   Shikimate + ATP → 3-phosphoshikimate + ADP + H+  (cytosol)
   Genes: NQ560_RS00695 or NQ560_RS06045

4. Phosphoenolpyruvate:3-phosphoshikimate 5-O-(1-carboxyvinyl)-transferase, EC 2.5.1.19
   Phosphoenolpyruvate + 3-phosphoshikimate ⇌ Phosphate + 5-O--1-Carboxyvinyl-3-phosphoshikimate  (cytosol)
   Genes: aroA

5. 5-O-(1-Carboxyvinyl)-3-phosphoshikimate phosphate-lyase (chorismate-forming), EC 4.2.3.5
   5-O--1-Carboxyvinyl-3-phosphoshikimate → Phosphate + Chorismate  (cytosol)
   Genes: aroC

6. Chorismate pyruvate-lyase (amino-accepting), EC 4.1.3.27
   L-Glutamine + Chorismate → Anthranilate + Pyruvate + L-Glutamate + H+  (cytosol)
   Genes: NQ560_RS02190

7. Chorismate pyruvatemutase, EC 5.4.99.5
   Chorismate → Prephenate  (cytosol)
   Genes: pheA or NQ560_RS06045 or pheA

8. Prephenate:NAD+ oxidoreductase(decarboxylating), EC 1.3.1.12
   Prephenate + NAD → p-hydroxyphenylpyruvate + NADH + CO2  (cytosol)
   Genes: aroA or NQ560_RS10435

9. Prephenate:NADP+ oxidoreductase(decarboxylating), EC 1.3.1.13
   NADP + Prephenate → NADPH + CO2 + p-hydroxyphenylpyruvate  (cytosol)
   Genes: NQ560_RS10435

10. prephenate hydro-lyase (decarboxylating; phenylpyruvate-forming), EC 4.2.1.51, 4.2.1.91
   H+ + Prephenate → Phenylpyruvate + H2O + CO2  (cytosol)
   Genes: pheA or NQ560_RS06045 or pheA

11. chorismate pyruvate-lyase (amino-accepting; anthranilate-forming), EC 4.1.3.27
   NH3 + Chorismate → H2O + Pyruvate + H+ + Anthranilate  (cytosol)
   Genes: NQ560_RS02190

12. Shikimate:NADP+ 3-oxidoreductase, EC 1.1.1.25, 1.1.1.282
   NADP + Shikimate ⇌ 3-Dehydroshikimate + NADPH + H+  (cytosol)
   Genes: aroE

13. shikimate:NAD+ 3-oxidoreductase, EC 1.1.1.-, 1.1.1.282
   NAD + Shikimate ⇌ NADH + H+ + 3-Dehydroshikimate  (cytosol)
   Genes: aroE

14. L-quinate:NAD+ 3-oxidoreductase, EC 1.1.1.24, 1.1.1.282
   Quinate + NAD ⇌ NADH + H+ + 5-Dehydroquinate  (cytosol)
   Genes: aroE

15. 3-Dehydroquinate hydro-lyase, EC 4.2.1.10
   5-Dehydroquinate → H2O + 3-Dehydroshikimate  (cytosol)
   Genes: aroD

16. L-quinate:NADP+ 3-oxidoreductase, EC 1.1.1.282
   NADP + Quinate ⇌ NADPH + H+ + 5-Dehydroquinate  (cytosol)
   Genes: aroE

17. Phosphoenolpyruvate:D-erythrose-4-phosphate C-(1-carboxyvinyl)transferase (phosphate hydrolysing, 2-carboxy-2-oxoethyl-forming), EC 2.5.1.54, 4.1.2.15
   H2O + Phosphoenolpyruvate + D-Erythrose4-phosphate → Phosphate + DAHP  (cytosol)
   Genes: NQ560_RS11175 and aroF

18. 2-Dehydro-3-deoxy-D-arabino-heptonate 7-phosphate phosphate-lyase (cyclyzing), EC 4.2.3.4
   DAHP → 5-Dehydroquinate + Phosphate  (cytosol)
   Genes: aroB

Genes: trpA, NQ560_RS00695, NQ560_RS06045, aroA, NQ560_RS10435, aroB, NQ560_RS02190, pheA, aroE, aroC, aroD, NQ560_RS11175, aroF

Subsystem: Phenylalanine, tyrosine and tryptophan biosynthesis